# Bacterial chemotaxis - Bacillus cereus NC7401
KEGG pathway bnc02030
Organism: Bacillus cereus NC7401 (Prokaryotes > Bacteria > Bacilli > Bacillus)
Projected from a reference pathway through KEGG orthologs, so not all of it need apply to this organism.
Class: Cellular Processes > Cell motility

Interactions and regulation (reference wiring, genes placed by orthology):
BCN_0984 [cheA]/BCN_1616 [cheA] activates BCN_1615 [cheY] and BCN_1643 [cheV] by phosphorylation.
BCN_1615 [cheY] acts indirectly on the complex of BCN_1650 [fliN]/BCN_1652 [fliN]/BCN_1617 [fliN] + BCN_1651 [fliM] + BCN_1633 [fliG].
The complex of BCN_1650 [fliN]/BCN_1652 [fliN]/BCN_1617 [fliN] + BCN_1651 [fliM] + BCN_1633 [fliG] acts indirectly on the complex of BCN_4416 [motA]/BCN_1613 [motA] + BCN_4415 [motB]/BCN_1614 [motB].
BCN_0983 [cheR]/BCN_1620 [cheR] activates and inhibits BCN_0413 [mcp] group (BCN_0413 [mcp], BCN_0535 [mcp], BCN_0659 [mcp], BCN_0390 [mcp], BCN_1935 [mcp], BCN_4946 [mcp], BCN_4947 [mcp], BCN_4988 [mcp], BCN_4912 [mcp]) by methylation.
BCN_0413 [mcp] group activates BCN_0984 [cheA]/BCN_1616 [cheA].
BCN_1650 [fliN]/BCN_1652 [fliN]/BCN_1617 [fliN] inhibits BCN_1615 [cheY] by dephosphorylation.
D-Ribose activates BCN_3014 [rbsB]/BCN_0646 [rbsB].

Genes:
BCN_0413: methyl-accepting chemotaxis protein [K03406]
BCN_0535: methyl-accepting chemotaxis protein [K03406]
BCN_0659: methyl-accepting chemotaxis protein [K03406]
BCN_0390: methyl-accepting chemotaxis protein [K03406]
BCN_1935: methyl-accepting chemotaxis protein [K03406]
BCN_4946: methyl-accepting chemotaxis protein [K03406]
BCN_4947: methyl-accepting chemotaxis protein [K03406]
BCN_4988: methyl-accepting chemotaxis protein [K03406]
BCN_4912: methyl-accepting chemotaxis protein [K03406]
BCN_3014: periplasmic sugar-binding proteins [K10439]
BCN_0646: ribose ABC transporter, ribose-binding protein [K10439]
BCN_0984: sensor histidine kinase/response regulator [K03407; EC 2.7.13.3]
BCN_1616: histidine kinase [K03407; EC 2.7.13.3]
BCN_1615: chemotaxis response regulator [K03413]
BCN_1643: chemotaxis protein cheV [K03415]
BCN_0983: methyltransferase, CheR family [K00575; EC 2.1.1.80]
BCN_1620: chemotaxis protein methyltransferase CheR [K00575; EC 2.1.1.80]
BCN_1633: flagellar motor switch protein FliG [K02410]
BCN_1651: flagellar motor switch protein fliM [K02416]
BCN_1650: flagellar motor switch protein fliN [K02417]
BCN_1652: flagellar motor switch protein FliN, putative [K02417]
BCN_1617: flagellar motor switch protein, putative [K02417]
BCN_4416: chemotaxis protein MotA [K02556]
BCN_1613: chemotaxis protein [K02556]
BCN_4415: chemotaxis motB protein [K02557]
BCN_1614: chemotaxis protein MotB, putative [K02557]
